Mismatch repair - Lacticaseibacillus paracasei ATCC 334
KEGG pathway lca03430
Organism: Lacticaseibacillus paracasei ATCC 334 (Prokaryotes > Bacteria > Bacilli > Lacticaseibacillus)
Projected from a reference pathway through KEGG orthologs, so not all of it need apply to this organism.
Only part of this genome's gene assignments is listed here.
Class: Genetic Information Processing > Replication and repair

DNA mismatch repair (MMR) is a highly conserved biological pathway that plays a key role in maintaining genomic stability. MMR corrects DNA mismatches generated during DNA replication, thereby preventing mutations from becoming permanent in dividing cells. MMR also suppresses homologous recombination and was recently shown to play a role in DNA damage signaling. Defects in MMR are associated with genome-wide instability, predisposition to certain types of cancer including HNPCC, resistance to certain chemotherapeutic agents, and abnormalities in meiosis and sterility in mammalian systems. The Escherichia coli MMR pathway has been extensively studied and is well characterized. In E. coli, the mismatch-activated MutS-MutL-ATP complex licenses MutH to incise the nearest unmethylated GATC sequence. UvrD and an exonuclease generate a gap. This gap is filled by pol III and DNA ligase. The GATC sites are then methylated by Dam. Several human MMR proteins have been identified based on their homology to E. coli MMR proteins. These include human homologs of MutS and MutL. Although E. coli MutS and MutL proteins are homodimers, human MutS and MutL homologs are heterodimers. The role of hemimethylated dGATC sites as a signal for strand discrimination is not conserved from E. coli to human. Human MMR is presumed to be nick-directed in vivo, and is thought to discriminate daughter and template strands using a strand-specific nick.

Genes
LSEI_1055: DNA ligase (NAD+) [K01972; EC 6.5.1.2]
LSEI_1363: DNA polymerase III subunit alpha [K02337; EC 2.7.7.7]
LSEI_0002: DNA polymerase III subunit beta [K02338; EC 2.7.7.7]
LSEI_1326: DNA polymerase III subunit delta [K02340; EC 2.7.7.7]
LSEI_2257: DNA polymerase III subunit delta' [K02341; EC 2.7.7.7]
LSEI_1001: DNA polymerase III subunit epsilon [K02342; EC 2.7.7.7]
LSEI_2263: DNA polymerase III subunit gamma/tau [K02343; EC 2.7.7.7]
LSEI_2235: DNA mismatch repair protein MutS [K03555]
LSEI_2234: DNA mismatch repair protein MutL [K03572]
LSEI_1638: exodeoxyribonuclease VII large subunit [K03601; EC 3.1.11.6]
LSEI_1637: exodeoxyribonuclease VII small subunit [K03602; EC 3.1.11.6]
LSEI_1578: DNA polymerase III subunit alpha, Gram-positive type [K03763; EC 2.7.7.7]
LSEI_0791: DNA mismatch repair protein MutS2 [K07456]
LSEI_1558: single-stranded-DNA-specific exonuclease [K07462; EC 3.1.-.-]
